One subsystem of EMBL GEMs Bacillus flexus KLBMP 4941, a genome-scale metabolic model of Bacillus flexus KLBMP 4941: 63 reactions and 57 genes.
The model file names no subsystems; reactions are grouped by the subsystem or pathway that their identifiers have in BiGG, VMH, KEGG or MetaCyc, so a group may be only a fragment of its pathway.

reaction | equation | compartment | EC | gene rule | PMID
2-dehydro-D-gluconate reductase (NADH) | H+ + Nicotinamide adenine dinucleotide - reduced + 2-Dehydro-D-gluconate => D-Gluconate + Nicotinamide adenine dinucleotide | cytosol | - | WP_076512341.1 | -
5-dehydro-D-gluconate reductase | 5-Dehydro-D-gluconate + H+ + Nicotinamide adenine dinucleotide phosphate - reduced <=> D-Gluconate + Nicotinamide adenine dinucleotide phosphate | cytosol | 1.1.1.69 | WP_078989712.1 | -
Gluconokinase | ATP + D-Gluconate => 6-Phospho-D-gluconate + ADP + H+ | cytosol | 2.7.1.12 | gntK [WP_025908650_1] | -
2-dehydro-D-gluconate reductase (NADPH) | H+ + Nicotinamide adenine dinucleotide phosphate - reduced + 2-Dehydro-D-gluconate => D-Gluconate + Nicotinamide adenine dinucleotide phosphate | cytosol | 1.1.1.215 | WP_076512341.1 | -
Arabinose-5-phosphate isomerase | D-Ribulose 5-phosphate <=> D-Arabinose 5-phosphate | cytosol | 5.3.1.13 | WP_078989480.1 | -
N-acetylmuramate 6-phosphate hydrolase | N-acetylmuramate 6-phosphate + H2O => N-Acetyl-D-glucosamine 6-phosphate + D-Lactate | cytosol | 4.2.1.126 | WP_076512757.1 | -
N-acetylglucosamine-6-phosphate deacetylase | N-Acetyl-D-glucosamine 6-phosphate + H2O => Acetate + D-Glucosamine 6-phosphate | cytosol | 3.5.1.25 | WP_025910161.1 | -
Glucosamine-6-phosphate deaminase | D-Glucosamine 6-phosphate + H2O => D-Fructose 6-phosphate + Ammonium | cytosol | 3.5.99.6 | WP_062954680.1 | -
Mannitol-1-phosphate 5-dehydrogenase | D-Mannitol 1-phosphate + Nicotinamide adenine dinucleotide <=> D-Fructose 6-phosphate + H+ + Nicotinamide adenine dinucleotide - reduced | cytosol | 1.1.1.17 | WP_025910575.1 | -
Mannose-6-phosphate isomerase | D-Mannose 6-phosphate <=> D-Fructose 6-phosphate | cytosol | 5.3.1.8 | WP_078989276.1 or WP_078990081.1 | -
N-acetylmannosamine 6-phosphate epimerase | N-Acetyl-D-mannosamine 6-phosphate <=> N-Acetyl-D-glucosamine 6-phosphate | cytosol | 5.1.3.9 | - | -
Adenosine hydrolase | Adenosine + H2O => Adenine + D-Ribose | cytosol | 3.2.2.8 | LZP85_RS03855 [WP_061785299_1] | -
Ribokinase | ATP + D-Ribose => ADP + H+ + Alpha-D-Ribose 5-phosphate | cytosol | 2.7.1.15 | WP_025910382.1 | -
Phosphopentomutase | Alpha-D-Ribose 1-phosphate <=> Alpha-D-Ribose 5-phosphate | cytosol | 5.4.2, 5.4.2.2, 5.4.2.7 | deoB [WP_076512179_1] | -
Aldehyde dehydrogenase (butanal, NAD) | Butanal + H2O + Nicotinamide adenine dinucleotide => Butyrate (n-C4:0) + 2 H+ + Nicotinamide adenine dinucleotide - reduced | cytosol | - | LZP85_RS06710 [WP_025909157_1] | -
Allantoate amidohydrolase | Allantoate + 2 H+ + 2 H2O => CO2 + 2 Ammonium + (-)-Ureidoglycolate | cytosol | 3.5.3.9 | WP_078989399.1 | -
N-acetyl-D-mannosamine kinase | N-Acetyl-D-mannosamine + ATP => N-Acetyl-D-mannosamine 6-phosphate + ADP + H+ | cytosol | 2.7.1.60 | WP_025907414.1 | -
L-fucose isomerase | D Arabinose <=> D-Ribulose | cytosol | 5.3.1.3 | WP_078989384.1 | -
Arginine deiminase | L-Arginine + H2O => L-Citrulline + Ammonium | cytosol | 3.5.3.6 | WP_078989802.1 | -
3,5-cyclic-nucleotide phosphodiesterase | H2O + Cyclic diguanosine monophosphate => H+ + 5-Phosphoguanylyl(3->5)guanosine | cytosol | - | LZP85_RS12675 [WP_025910007_1] or WP_078989125.1 or LZP85_RS07045 [WP_078989856_1] or WP_078990566.1 | -
Cytidine hydrolase | Cytidine + H2O => Cytosine + D-Ribose | cytosol | 3.2.2.8 | LZP85_RS03855 [WP_061785299_1] or WP_076513136.1 | -
Deoxyribokinase | ATP + Deoxyribose => 2-Deoxy-D-ribose 5-phosphate + ADP + H+ | cytosol | 2.7.1.15 | WP_025910382.1 | -
Deoxyribose-phosphate aldolase | 2-Deoxy-D-ribose 5-phosphate => Acetaldehyde + Glyceraldehyde 3-phosphate | cytosol | 4.1.2.4 | WP_025910284.1 or WP_078989416.1 | -
Aldehyde dehydrogenase (acetaldehyde, NAD) | Acetaldehyde + H2O + Nicotinamide adenine dinucleotide => Acetate + 2 H+ + Nicotinamide adenine dinucleotide - reduced | cytosol | 1.2.1.5 | LZP85_RS06710 [WP_025909157_1] | -
Tagatose-bisphosphate aldolase | D-Tagatose 1,6-biphosphate <=> Dihydroxyacetone phosphate + Glyceraldehyde 3-phosphate | cytosol | 4.1.2.40 | - | -
Alkaline phosphatase | Dihydroxyacetone phosphate + H2O => Dihydroxyacetone + Phosphate | cytosol | 3.1.3.2 | WP_078990023.1 | -
Phosphopentomutase 2 (deoxyribose) | 2-Deoxy-D-ribose 1-phosphate <=> 2-Deoxy-D-ribose 5-phosphate | cytosol | 5.4.2.7 | deoB [WP_076512179_1] | -
Beta-fructofuranosidase | H2O + Sucrose 6-phosphate => D-Fructose + D-Glucose 6-phosphate | cytosol | 3.2.1.26 | WP_078989527.1 or LZP85_RS06520 [WP_078989898_1] | -
Hexokinase (D-fructose:ATP) | ATP + D-Fructose => ADP + D-Fructose 6-phosphate + H+ | cytosol | 2.7.1.4 | WP_078989464.1 | -
Phosphoglucomutase | D-Glucose 1-phosphate <=> D-Glucose 6-phosphate | cytosol | 5.4.2.5 | glmM [WP_025911477_1] | -
Alpha,alpha-trehalose-phosphate synthase (UDP-forming) | D-Glucose 6-phosphate + UDPglucose => H+ + Alpha,alpha'-Trehalose 6-phosphate + UDP | cytosol | 2.4.1.15 | - | -
Trehalose-6-phosphate hydrolase | H2O + Alpha,alpha'-Trehalose 6-phosphate => D-Glucose 6-phosphate + D-Glucose | cytosol | 3.2.1.93 | WP_078990127.1 | -
Fructose-1-phosphate kinase | ATP + D-Fructose 1-phosphate => ADP + D-Fructose 1,6-bisphosphate + H+ | cytosol | 2.7.1.56 | WP_076513130.1 | -
Galactitol-1-phosphate dehydrogenase | Galactitol 1-phosphate + Nicotinamide adenine dinucleotide <=> H+ + Nicotinamide adenine dinucleotide - reduced + D-Tagatose 6-phosphate | cytosol | 1.1.1.251, 1.1.1. | - | -
Phosphofructokinase | ATP + D-Tagatose 6-phosphate => ADP + H+ + D-Tagatose 1,6-biphosphate | cytosol | 2.7.1.56 | pfkA [WP_025911412_1] | -
Glycerol dehydrogenase | Glycerol + Nicotinamide adenine dinucleotide => Dihydroxyacetone + H+ + Nicotinamide adenine dinucleotide - reduced | cytosol | 1.1.1.6 | WP_078989539.1 | -
Glycerol kinase | ATP + Glycerol => ADP + Glycerol 3-phosphate + H+ | cytosol | 2.7.1.30 | glpK [WP_025907829_1] | -
Hydroxypyruvate reductase (NADH) | H+ + Hydroxypyruvate + Nicotinamide adenine dinucleotide - reduced => (R)-Glycerate + Nicotinamide adenine dinucleotide | cytosol | 1.1.1.81 | WP_076512341.1 or WP_078990410.1 | -
Tartronate semialdehyde reductase | 2-Hydroxy-3-oxopropanoate + H+ + Nicotinamide adenine dinucleotide - reduced <=> (R)-Glycerate + Nicotinamide adenine dinucleotide | cytosol | 1.1.1.60 | WP_078990362.1 | -
Hydroxypyruvate reductase (NADPH) | H+ + Hydroxypyruvate + Nicotinamide adenine dinucleotide phosphate - reduced => (R)-Glycerate + Nicotinamide adenine dinucleotide phosphate | cytosol | 1.1.1.81 | WP_076512341.1 or WP_078990410.1 | -
Ketoinositol reductase | Myo-Inositol + Nicotinamide adenine dinucleotide phosphate <=> H+ + Nicotinamide adenine dinucleotide phosphate - reduced + 2-Inosose | cytosol | - | WP_078990112.1 | -
B-galactosidase | H2O + Lactose => D-Galactose + D-Glucose | cytosol | 3.2.1.23 | WP_078989834.1 or WP_078990194.1 | -
Galactokinase | ATP + D-Galactose <=> ADP + Alpha-D-Galactose 1-phosphate + H+ | cytosol | 2.7.1.6 | WP_061785433.1 | -
Lactaldehyde dehydrogenase | H2O + L-Lactaldehyde + Nicotinamide adenine dinucleotide => 2 H+ + L-Lactate + Nicotinamide adenine dinucleotide - reduced | cytosol | 1.2.1.22 | LZP85_RS06710 [WP_025909157_1] or WP_078989863.1 | -
Methylisocitrate lyase | Methylisocitrate <=> Pyruvate + Succinate | cytosol | 4.1.3.30 | WP_025907303.1 | -
Maltodextrin glucosidase (maltoheptaose) | H2O + Maltoheptaose => D-Glucose + Maltohexaose | cytosol | 3.2.1.20 | WP_078989914.1 | -
Maltodextrin glucosidase (maltohexaose) | H2O + Maltohexaose => D-Glucose + Maltopentaose | cytosol | 3.2.1.20 | WP_078989914.1 | -
Maltodextrin glucosidase (maltopentaose) | H2O + Maltopentaose => D-Glucose + Maltotetraose | cytosol | 3.2.1.74 | WP_078989914.1 | -
Maltodextrin glucosidase (maltotetraose) | H2O + Maltotetraose => D-Glucose + Maltotriose | cytosol | - | WP_078989914.1 | -
Maltodextrin glucosidase (maltotriose) | H2O + Maltotriose => D-Glucose + Maltose | cytosol | 3.2.1.20 | WP_078989914.1 | -
Methylmalonyl-CoA mutase | Succinyl-CoA => (S)-Methylmalonyl-CoA | cytosol | - | WP_078989295.1 | -
Methylmalonyl-CoA decarboxylase | H+ + (S)-Methylmalonyl-CoA => CO2 + Propanoyl-CoA | cytosol | 4.1.1.9 | - | -
2-methylcitrate synthase | H2O + Oxaloacetate + Propanoyl-CoA => 2-Methylcitrate + Coenzyme A + H+ | cytosol | 2.3.3.5 | mmgD [WP_076512890_1] | -
Phosphate acetyltransferase | Phosphate + Propanoyl-CoA => Coenzyme A + Propanoyl phosphate | cytosol | 2.3.1.8 | WP_078989063.1 | -
Propionate kinase | ADP + Propanoyl phosphate <=> ATP + Propionate (n-C3:0) | cytosol | 2.7.2.15 | WP_078989192.1 | -
Methylmalonyl-CoA epimerase | (R)-Methylmalonyl-CoA <=> (S)-Methylmalonyl-CoA | cytosol | 5.1.99.1 | WP_076512163.1 | -
Methylmalonyl-CoA mutase | Succinyl-CoA => (R)-Methylmalonyl-CoA | cytosol | 5.4.99.2 | WP_078989295.1 | -
Phosphoglycolate phosphatase | 2-Phosphoglycolate + H2O => Glycolate + Phosphate | cytosol | 3.1.3.18 | WP_035320926.1 or WP_078989107.1 or WP_078990119.1 | -
Phosphomannomutase | D-Mannose 1-phosphate <=> D-Mannose 6-phosphate | cytosol | 5.4.2.8 | WP_078989276.1 or WP_078990276.1 | -
Sucrose hydrolyzing enzyme | H2O + Sucrose => D-Fructose + D-Glucose | cytosol | 3.2.1.48 | WP_078989527.1 or LZP85_RS06520 [WP_078989898_1] | -
UDPglucose 4-epimerase | UDPglucose <=> UDPgalactose | cytosol | 5.1.3.2 | WP_062686344.1 or WP_062954463.1 or WP_078989794.1 or WP_078990196.1 | -
Uridine hydrolase | H2O + Uridine => D-Ribose + Uracil | cytosol | 3.2.2.3 | LZP85_RS03855 [WP_061785299_1] or WP_076513136.1 | -
3-methyl-2-oxopentanoate dehydrogenase (ferredoxin) | (S)-3-Methyl-2-oxopentanoate + Coenzyme A + Ferredoxin (oxidized form 4:2) <=> CO2 + H+ + 2-Methylbutanoyl-CoA + Ferredoxin (reduced form 4:2) | cytosol | - | - | -

Genes: WP_076512341.1, WP_078989712.1, WP_078989480.1, WP_076512757.1, LZP85_RS03855, WP_025910161.1, LZP85_RS06710, WP_078990023.1, WP_078989399.1, WP_025907414.1, WP_078989384.1, WP_078989802.1, LZP85_RS12675, WP_078989125.1, LZP85_RS07045, WP_078990566.1, WP_076513136.1, WP_025910382.1, WP_025910284.1, WP_078989416.1, WP_078989527.1, LZP85_RS06520, WP_076513130.1, WP_062954680.1, WP_061785433.1, WP_078989539.1, glpK, gntK, WP_078989464.1, WP_078990410.1, WP_078990112.1, WP_078989834.1, WP_078990194.1, WP_078989863.1, WP_025910575.1, WP_078989276.1, WP_078990081.1, WP_025907303.1, mmgD, WP_078989914.1, WP_076512163.1, WP_078989295.1, pfkA, WP_035320926.1, WP_078989107.1, WP_078990119.1, glmM, WP_078990276.1, WP_078989192.1, deoB, WP_078989063.1, WP_078990127.1, WP_078990362.1, WP_062686344.1, WP_062954463.1, WP_078989794.1, WP_078990196.1

Subsystem: Alternate Carbon Metabolism